One subsystem of Lactobacillus plantarum strain RI-393 (Tjmoutinho/Lactobacillus), a genome-scale metabolic model of Lactiplantibacillus plantarum: 7 reactions and 5 genes.
The model file names no subsystems; reactions are grouped by the subsystem or pathway that their identifiers have in BiGG, VMH, KEGG or MetaCyc, so a group may be only a fragment of its pathway.

1. UDP-N-acetylmuramoyl-L-alanyl-D-glutamate:L-lysine gamma-ligase (ADP-forming), EC 6.3.2.7
   ATP + L-Lysine + UDP-N-acetylmuramoyl-L-alanyl-D-glutamate <=> ADP + Phosphate + H+ + UDP-N-acetylmuramoyl-L-alanyl-D-glutamyl-L-lysine  (cytosol)
   Genes: 1590_._620_._peg_._1912

2. Undecaprenyl-diphosphate phosphohydrolase, EC 3.6.1.27
   H2O + Bactoprenyl diphosphate => Phosphate + 2 H+ + Undecaprenylphosphate  (cytosol)
   Genes: 1590_._620_._peg_._1068

3. UDPMurAc(oyl-L-Ala-D-gamma-Glu-L-Lys-D-Ala-D-Ala):undecaprenyl-phosphate phospho-N-acetylmuramoyl-pentapeptide-transferase, EC 2.7.8.13
   Undecaprenylphosphate + UDPMurAc(oyl-L-Ala-D-gamma-Glu-L-Lys-D-Ala-D-Ala) <=> UMP + MurAc(oyl-L-Ala-D-gamma-Glu-L-Lys-D-Ala-D-Ala)-diphospho- undecaprenol  (cytosol)
   Genes: 1590_._620_._peg_._1215

4. UDP-N-acetylmuramoyl-L-alanyl-gamma-D-glutamyl-meso-2,6-diaminopimeloyl-D-alanyl-D-alanine:undecaprenyl-phosphate phospho-N-acetylmuramoyl-pentapeptide-transferase, EC 2.7.8.13
   Undecaprenylphosphate + UDP-N-acetylmuramoyl-L-alanyl-D-glutamyl-6-carboxy-L-lysyl-D-alanyl- D-alanine <=> UMP + Undecaprenyl-diphospho-N-acetylmuramoyl-L-alanyl-D-glutamyl-meso-2-6-diaminopimeloyl-D-alanyl-D-alanine  (cytosol)
   Genes: 1590_._620_._peg_._1215

5. UDP-N-acetyl-D-glucosamine:undecaprenyl-diphospho-N-acetylmuramoyl-L-alanyl-gamma-D-glutamyl-meso-2,6-diaminopimeloyl-D-alanyl-D-alanine 4-beta-N-acetylglucosaminlytransferase, EC 2.4.1.227
   UDP-N-acetylglucosamine + Undecaprenyl-diphospho-N-acetylmuramoyl-L-alanyl-D-glutamyl-meso-2-6-diaminopimeloyl-D-alanyl-D-alanine <=> UDP + Undecaprenyl-diphospho-N-acetylmuramoyl--N-acetylglucosamine-L-ala-D-glu-meso-2-6-diaminopimeloyl-D-ala-D-ala  (cytosol)
   Genes: 1590_._620_._peg_._1217

6. UDP-N-acetyl-D-glucosamine:N-acetyl-alpha-D-muramyl(oyl-L-Ala-gamma-D-Glu-L-Lys-D-Ala-D-Ala)-diphosphoundecaprenol 4-beta-N-acetylglucosaminlytransferase, EC 2.4.1.227
   UDP-N-acetylglucosamine + MurAc(oyl-L-Ala-D-gamma-Glu-L-Lys-D-Ala-D-Ala)-diphospho- undecaprenol <=> UDP + Undecaprenyl-diphospho-N-acetylmuramoyl-(N-acetylglucosamine)-L-alanyl-gamma-D-glutamyl-L-lysyl-D-alanyl-D-alanine  (cytosol)
   Genes: 1590_._620_._peg_._1217

7. Undecaprenyl-diphospho-N-acetylmuramoyl-(N-acetylglucosamine)-L-alanyl-gamma-D-glutamyl-L-lysyl-D-alanyl-D-alanine:ammonia ligase (ADP-forming), EC 6.3.5.-
   ATP + NH3 + Undecaprenyl-diphospho-N-acetylmuramoyl-(N-acetylglucosamine)-L-alanyl-gamma-D-glutamyl-L-lysyl-D-alanyl-D-alanine => ADP + Phosphate + H+ + Undecaprenyl-diphospho-N-acetylmuramoyl-(N-acetylglucosamine)-L-alanyl-D-isoglutaminyl-L-lysyl-D-alanyl-D-alanine  (cytosol)
   Genes: 1590_._620_._peg_._1922

Subsystem: Peptidoglycan biosynthesis